One subsystem of A_muciniphila_BAA835 (cumbof/muODE), a genome-scale metabolic model of an organism or community that the file does not name: 21 reactions and 5 genes.

reaction | equation | compartment | EC | gene rule | PMID
L-Leucine:2-oxoglutarate aminotransferase | 2-Oxoglutarate + L-Leucine <-> L-Glutamate + 4MOP | cytosol | 2.6.1.42 | NC_010655_1_728 | -
L-Valine:2-oxoglutarate aminotransferase | 2-Oxoglutarate + L-Valine <-> L-Glutamate + 3-Methyl-2-oxobutanoate | cytosol | 2.6.1.42 | NC_010655_1_728 | -
L-Isoleucine:2-oxoglutarate aminotransferase | 2-Oxoglutarate + L-Isoleucine <-> L-Glutamate + 3MOP | cytosol | 2.6.1.42 | NC_010655_1_728 | -
(R)-2,3-Dihydroxy-3-methylbutanoate:NADP+ oxidoreductase (isomerizing) | NADP + (2R)-2,3-dihydroxy-3-methylbutanoate <-> H+ + NADPH + (2S)-2-hydroxy-2-methyl-3-oxobutanoate | cytosol | 1.1.1.86 | NC_010655_1_1180 | -
(S)-2-Acetolactate pyruvate-lyase (carboxylating) | TPP + (2S)-2-hydroxy-2-methyl-3-oxobutanoate <-> Pyruvate + 2-Hydroxyethyl-ThPP | cytosol | 2.2.1.6 | NC_010655_1_1653 | -
pyruvate:pyruvate acetaldehydetransferase (decarboxylating) | H+ + 2 Pyruvate -> CO2 + ALCTT | cytosol | 2.2.1.6 | NC_010655_1_1653 | -
2-Acetolactate pyruvate-lyase (carboxylating) | ALCTT + TPP <-> Pyruvate + 2-Hydroxyethyl-ThPP | cytosol | 2.2.1.6 | NC_010655_1_1653 | -
pyruvate:thiamin diphosphate acetaldehydetransferase (decarboxylating) | H+ + Pyruvate + TPP -> CO2 + 2-Hydroxyethyl-ThPP | cytosol | 2.2.1.6 | NC_010655_1_1653 and NC_010655_1_889 | -
(S)-2-Aceto-2-hydroxybutanoate pyruvate-lyase (carboxylating) | 2-Hydroxyethyl-ThPP + 2-Oxobutyrate <-> TPP + 2-Aceto-2-hydroxybutanoate | cytosol | 2.2.1.6 | NC_010655_1_1653 | -
(S)-2-Aceto-2-hydroxybutanoate:NADP+ oxidoreductase (isomerizing) | 2-Aceto-2-hydroxybutanoate <-> (R)-3-Hydroxy-3-methyl-2-oxopentanoate | cytosol | 1.1.1.86 | NC_010655_1_1180 | -
(R)-2,3-Dihydroxy-3-methylpentanoate:NADP+ oxidoreductase (isomerizing) | NADP + 2,3-Dihydroxy-3-methylvalerate <-> H+ + NADPH + (R)-3-Hydroxy-3-methyl-2-oxopentanoate | cytosol | 1.1.1.86 | NC_010655_1_1180 | -
ketol-acid reductoisomerase (2-Acetolactate) | H+ + NADPH + 2-Aceto-2-hydroxybutanoate <-> NADP + 2,3-Dihydroxy-3-methylvalerate | cytosol | 1.1.1.86 | NC_010655_1_1180 | -
(R)-2,3-Dihydroxy-3-methylpentanoate hydro-lyase | 2,3-Dihydroxy-3-methylvalerate -> H2O + 3MOP | cytosol | 4.2.1.9 | NC_010655_1_1115 | -
dihydroxy-acid dehydratase (2,3-dihydroxy-3-methylpentanoate) | 2,3-Dihydroxy-3-methylvalerate -> H2O + (R)-2-Oxo-3-methylpentanoate | cytosol | 4.2.1.9 | NC_010655_1_1115 | -
pyruvate:2-oxobutanoate acetaldehydetransferase (decarboxylating) | H+ + Pyruvate + 2-Oxobutyrate -> CO2 + 2-Aceto-2-hydroxybutanoate | cytosol | 2.2.1.6 | NC_010655_1_1653 | -
pyruvate:pyruvate acetaldehydetransferase (decarboxylating) | H+ + 2 Pyruvate -> CO2 + (2S)-2-hydroxy-2-methyl-3-oxobutanoate | cytosol | 2.2.1.6 | NC_010655_1_1653 | -
(S)-2-Acetolactate methylmutase | (2S)-2-hydroxy-2-methyl-3-oxobutanoate <-> 2-Oxo-3-hydroxyisovalerate | cytosol | 1.1.1.86 | NC_010655_1_1180 | -
(R)-2,3-Dihydroxy-3-methylbutanoate:NADP+ oxidoreductase (isomerizing) | NADP + 2,3-Dihydroxy-isovalerate <-> H+ + NADPH + 2-Oxo-3-hydroxyisovalerate | cytosol | 1.1.1.86 | NC_010655_1_1180 | -
2,3-Dihydroxy-3-methylbutanoate:NADP+ oxidoreductase (isomerizing) | H+ + ALCTT + NADPH -> NADP + 2,3-Dihydroxy-isovalerate | cytosol | 1.1.1.86 | NC_010655_1_1180 | -
2,3-Dihydroxy-3-methylbutanoate hydro-lyase | 2,3-Dihydroxy-isovalerate -> H2O + 3-Methyl-2-oxobutanoate | cytosol | 4.2.1.9 | NC_010655_1_1115 | -
(R)-2,3-Dihydroxy-3-methylbutanoate hydro-lyase | (2R)-2,3-dihydroxy-3-methylbutanoate -> H2O + 3-Methyl-2-oxobutanoate | cytosol | 4.2.1.9 | NC_010655_1_1115 | -

Genes: NC_010655_1_1653, NC_010655_1_889, NC_010655_1_728, NC_010655_1_1115, NC_010655_1_1180

Subsystem: L-valine biosynthesis